# Biosynthesis of various plant secondary metabolites - Alteromonas stellipolaris LMG 21861
KEGG pathway asq00999
Organism: Alteromonas stellipolaris LMG 21861 (Prokaryotes > Bacteria > other Gammaproteobacteria > Alteromonas)
The steps and any description are KEGG's general ones. This genome's genes are matched to them by orthology.
Class: Metabolism > Biosynthesis of other secondary metabolites

Reactions
  L-Methionine => S-Adenosyl-L-methionine. Orthophosphate + Diphosphate + S-Adenosyl-L-methionine <=> ATP + L-Methionine + H2O (R00177, EC 2.5.1.6). Catalysed by S-adenosylmethionine synthetase: AVL57_05250.
  cis-beta-D-Glucosyl-2-hydroxycinnamate => cis-2-Hydroxycinnamate. cis-beta-D-Glucosyl-2-hydroxycinnamate + H2O <=> cis-2-Hydroxycinnamate + D-Glucose (R04998, EC 3.2.1.21). Catalysed by beta-glucosidase: AVL57_05410, AVL57_19615; beta-glucosidase: AVL57_19575, AVL57_20810.
  3-Dehydroshikimate => 3,5-Dehydroshikimate. 3-Dehydroshikimate + NADP+ <=> 3,5-Dehydroshikimate + NADPH + H+ (R12885, EC 1.1.1.25). Catalysed by shikimate dehydrogenase: AVL57_01360.
